Organism: Homo sapiens
Category: Metabolic

Summary
A triglyceride (TG, triacylglycerol, TAG, or triacylglyceride) is an ester derived from glycerol and three fatty acids. Triglycerides are the main constituents of body fat in humans and other animals, as well as vegetable fat. They are also present in the blood to enable the bidirectional transference of adipose fat and blood glucose from the liver, and are a major component of human skin oils. (Wikipedia) De novo biosynthesis of triglycerides is also known as the phosphatidic acid pathway, and it is mainly associated with the liver and adipose tissue. All membrane-localized enzymes are coloured dark green in the image. First, dihydroxyacetone phosphate (or glycerone phosphate) from glycolysis is used by the cytosolic enzyme glycerol-3-phosphate dehydrogenase [NAD(+)] to synthesize sn-glycerol 3-phosphate. Second, the mitochondrial outer membrane enzyme glycerol-3-phosphate acyltransferase esterifies an acyl-group to the sn-1 position of sn-glycerol 3-phosphate to form 1-acyl-sn-glycerol 3-phosphate (lysophosphatidic acid or LPA). The next three steps are localized to the endoplasmic reticulum membrane. The enzyme 1-acyl-sn-glycerol-3-phosphate acyltransferase converts LPA into phosphatidic acid (1,2-diacyl-sn-glycerol 3-phosphate) by esterifying an acyl-group to the sn-2 position of the glycerol backbone. Next, magnesium-dependent phosphatidate phosphatase catalyzes the conversion of phosphatidic acid into diacylglycerol. Last, the enzyme diacylglycerol O-acyltransferase synthesizes triacylglycerol from diacylglycerol and a fatty acyl-CoA.

Steps
1. NADH + Dihydroxyacetone phosphate + Hydrogen Ion => NAD + Glycerol 3-phosphate; enzyme: Glycerol-3-phosphate dehydrogenase [NAD(+)], cytoplasmic (GPD1)
2. Isoeicosanoyl-CoA + Glycerol 3-phosphate => Coenzyme A + LPA(i-20:0/0:0); enzyme: Glycerol-3-phosphate acyltransferase 1, mitochondrial (GPAM)
3. LPA(i-20:0/0:0) + Tridecanoyl-CoA => Coenzyme A + PA(i-20:0/13:0); enzyme: 1-acyl-sn-glycerol-3-phosphate acyltransferase alpha (AGPAT1)
4. Water + PA(i-20:0/13:0) => DG(i-20:0/13:0/0:0) + Phosphate; enzyme: Phosphatidate phosphatase LPIN1 (LPIN1)
5. DG(i-20:0/13:0/0:0) + Tridecanoyl-CoA => Coenzyme A + TG(i-20:0/13:0/13:0); enzyme: Diacylglycerol O-acyltransferase 1 (DGAT1)

Linked pathways
Glycolysis via Dihydroxyacetone phosphate

Proteins
Glycerol-3-phosphate acyltransferase 1, mitochondrial (GPAM, Q9HCL2); Glycerol-3-phosphate dehydrogenase [NAD(+)], cytoplasmic (GPD1, P21695); 1-acyl-sn-glycerol-3-phosphate acyltransferase alpha (AGPAT1, Q99943); Diacylglycerol O-acyltransferase 1 (DGAT1, O75907); Phosphatidate phosphatase LPIN1 (LPIN1, Q14693)

Metabolites
Coenzyme A; DG(i-20:0/13:0/0:0); Dihydroxyacetone phosphate; Glycerol 3-phosphate; Hydrogen Ion; Isoeicosanoyl-CoA; LPA(i-20:0/0:0); NAD; NADH; PA(i-20:0/13:0); Phosphate; TG(i-20:0/13:0/13:0); Tridecanoyl-CoA; Water

References
PMID 18238778, PMID 21873652, PMID 16214399, PMID 8944226, PMID 24549054, PMID 7772607, PMID 14702039, PMID 17974005

Pathway: De Novo Triacylglycerol Biosynthesis TG(i-20:0/13:0/13:0) (SMP0039897, PW040801)